Core_model_1_0_0_alpha (Toepfer-Lab/C3-C4_spectrum): leucinedegradationI
Organism: an organism or community that the file does not name
3 reactions.

1. 2KETO-4METHYL-PENTANOATE-DEHYDROG-RXN:NIL (2KETO_4METHYL_PENTANOATE_DEHYDROG_RXN_m)
   2K-4CH3-PENTANOATE + NAD + CO-A → ISOVALERYL-COA + CARBON-DIOXIDE + NADH  (mitochondrion)

2. METHYLCROTONYL-COA-CARBOXYLASE-RXN:Methylcrotonyl-CoA carboxylase (METHYLCROTONYL_COA_CARBOXYLASE_RXN_m), EC 6.4.1.4
   ATP + 3-METHYL-CROTONYL-COA + H2CO3 → ADP + H+ + Pi + TRANS-3-METHYL-GLUTACONYL-COA  (mitochondrion)

3. METHYLGLUTACONYL-COA-HYDRATASE-RXN:Methylglutaconyl-CoA hydratase (METHYLGLUTACONYL_COA_HYDRATASE_RXN_m), EC 4.2.1.18
   H2O + TRANS-3-METHYL-GLUTACONYL-COA → 3-HYDROXY-3-METHYL-GLUTARYL-COA  (mitochondrion)